BT (cumbof/muODE): inulin degradation
Organism: an organism or community that the file does not name
5 reactions and 4 genes.

- H2O + Melitose → D-Fructose + Melibiose in the cytosol. Raffinose fructohydrolase (EC 3.2.1.26, 3.2.1.48), encoded by CP092641_1_4499 or CP092641_1_4500 or CP092641_1_4505 or CP092641_1_954.
- H2O + Stachyose → D-Fructose + Manninotriose in the cytosol. Stachyose fructohydrolase (EC 3.2.1.26, 3.2.1.48), encoded by CP092641_1_4499 or CP092641_1_4500 or CP092641_1_4505 or CP092641_1_954.
- H2O + 6-Phosphosucrose → D-glucose-6-phosphate + D-Fructose in the cytosol. Sucrose 6-phosphate fructohydrolase (EC 3.2.1.26, 3.2.1.48), encoded by CP092641_1_4499 or CP092641_1_4500 or CP092641_1_4505 or CP092641_1_954.
- H2O + Sucrose → ALPHA-D-GLUCOSE + FRUCTOSE in the cytosol. sucrose alpha-glucohydrolase (EC 3.2.1.26, 3.2.1.48), encoded by CP092641_1_4499 or CP092641_1_4500 or CP092641_1_4505 or CP092641_1_954.
- H2O + 6-Phosphosucrose → 6-O-phosphonato-alpha-D-glucopyranose + FRUCTOSE in the cytosol. R06102 (EC 3.2.1.26, 3.2.1.48), encoded by CP092641_1_4499 or CP092641_1_4500 or CP092641_1_4505 or CP092641_1_954.